# D-Amino acid metabolism - Rhodococcus sp. DMU1
KEGG pathway rhdm00470
Organism: Rhodococcus sp. DMU1 (Prokaryotes > Bacteria > Actinomycetota > Rhodococcus)
Derived from the reference map by orthology, which does not show that the pathway is active here.
Only part of this genome's gene assignments is listed here.
Class: Metabolism > Metabolism of other amino acids

Reactions:
D-Glutamine => D-Glutamate. D-Glutamine + H2O <=> D-Glutamate + Ammonia (R01579, EC 3.5.1.2). Catalysed by phosphoribosylformylglycinamidine synthase subunit PurQ / glutaminase: purQ (HFP48_05830).
meso-2,6-Diaminoheptanedioate => L-Lysine. meso-2,6-Diaminoheptanedioate <=> L-Lysine + CO2 (R00451, EC 4.1.1.20). Catalysed by diaminopimelate decarboxylase: lysA (HFP48_10750).
